Stilbene, coumarine and lignin biosynthesis in Arabidopsis thaliana
Subsystem of AraGEM3 (AsaLap/PlantGEMs), a genome-scale metabolic model of Arabidopsis thaliana. It holds 18 reactions and 157 genes.

1. 4-coumarate--CoA ligase 1 / 4-coumaroyl-CoA synthase 1 (4CL1) (R01943_c), EC 6.2.1.12
   ATP_c + 3,4-Dihydroxy-trans-cinnamate + CoA_c => AMP_c + Pyrophosphate_c + Caffeoyl-CoA  (cytosol)
   Genes: AT1G20480 or 4CL1 [AT1G51680] or ACOS5 [AT1G62940] or 4CL3 [AT1G65060] or 4CL5 [AT3G21230] or 4CL2 [AT3G21240] or AT4G05160

2. caffeoyl-CoA 3-O-methyltransferase, putative (R01942_c), EC 2.1.1.104
   S-Adenosyl-L-methionine + Caffeoyl-CoA => S-Adenosyl-L-homocysteine + Feruloyl-CoA  (cytosol)
   Genes: AT1G24735 or CCoAOMT1 [AT4G34050]

3. 4-coumarate--CoA ligase 1 / 4-coumaroyl-CoA synthase 1 (4CL1) (R02194_c), EC 6.2.1.12
   ATP_c + Ferulate + CoA_c => AMP_c + Pyrophosphate_c + Feruloyl-CoA  (cytosol)
   Genes: AT1G20480 or 4CL1 [AT1G51680] or ACOS5 [AT1G62940] or 4CL3 [AT1G65060] or 4CL5 [AT3G21230] or 4CL2 [AT3G21240] or AT4G05160

4. 4-coumarate--CoA ligase 1 / 4-coumaroyl-CoA synthase 1 (4CL1) (R02221_c), EC 6.2.1.12
   ATP_c + Sinapate + CoA_c => AMP_c + Pyrophosphate_c + Sinapoyl-CoA  (cytosol)
   Genes: AT1G20480 or 4CL1 [AT1G51680] or ACOS5 [AT1G62940] or 4CL3 [AT1G65060] or 4CL5 [AT3G21230] or 4CL2 [AT3G21240] or AT4G05160

5. 4-coumarate--CoA ligase 1 / 4-coumaroyl-CoA synthase 1 (4CL1) (R02255_c), EC 6.2.1.12
   ATP_c + trans-Cinnamate + CoA_c => AMP_c + Pyrophosphate_c + Cinnamoyl-CoA  (cytosol)
   Genes: AT1G20480 or 4CL1 [AT1G51680] or ACOS5 [AT1G62940] or 4CL3 [AT1G65060] or 4CL5 [AT3G21230] or 4CL2 [AT3G21240] or AT4G05160

6. cinnamyl-alcohol dehydrogenase (CAD) (R02593_c), EC 1.1.1.194
   Coniferyl alcohol_c + NADP+ <=> Coniferyl aldehyde + NADPH + H+_c  (cytosol)

7. trans-cinnamate 4-monooxygenase / cinnamic acid 4-hydroxylase (C4H) (CA4H) / cytochrome P450 73 (CYP73) (CYP73A5) (R02253_c), EC 1.14.13.11
   trans-Cinnamate + Oxygen_c + NADPH + H+_c => 4-Coumarate + NADP+ + H2O_c  (cytosol)
   Genes: C4H [AT2G30490]

8. 4-coumarate--CoA ligase 1 / 4-coumaroyl-CoA synthase 1 (4CL1) (R01616_c), EC 6.2.1.12
   ATP_c + 4-Coumarate + CoA_c => AMP_c + Pyrophosphate_c + p-Coumaroyl-CoA  (cytosol)
   Genes: AT1G20480 or 4CL1 [AT1G51680] or ACOS5 [AT1G62940] or 4CL3 [AT1G65060] or 4CL5 [AT3G21230] or 4CL2 [AT3G21240] or AT4G05160

9. 2,3-biphosphoglycerate-independent phosphoglycerate mutase family protein / phosphoglyceromutase family protein (R02952_c), EC 4.1.1.-
   4-Coumarate => 4-Hydroxystyrene + CO2_c  (cytosol)
   Genes: AT4G09520

10. 2,3-biphosphoglycerate-independent phosphoglycerate mutase family protein / phosphoglyceromutase family protein (R03367_c), EC 4.1.1.-
   3,4-Dihydroxy-trans-cinnamate <=> 3,4-Dihydroxystyrene + CO2_c  (cytosol)
   Genes: AT4G09520

11. glycosyl hydrolase family 3 protein (R04998_c), EC 3.2.1.21
   cis-beta-D-Glucosyl-2-hydroxycinnamate + H2O_c => cis-2-Hydroxycinnamate + D-Glucose  (cytosol)
   Genes: BXL2 [AT1G02640] or BGLU40 [AT1G26560] or BGLU15 [AT2G44450] or BGLU17 [AT2G44480] or BGLU44 [AT3G18080] or AT3G47000 or AT3G47050 or BGLU12 [AT5G42260] or BGLU13 [AT5G44640]

12. peroxidase, putative (R02596_c), EC 1.11.1.7
   Coniferyl alcohol_c => Lignin  (cytosol)
   Genes: RCI3 [AT1G05260] or PER4 [AT1G14540] or AT1G14550 or AT1G24110 or AT1G30870 or AT1G34510 or AT1G44970 or AT1G49570 or AT1G68850 or AT1G71695 or AT2G18140 or AT2G18150 or AT2G18980 or AT2G22420 or AT2G24800 or AT2G34060 or AT2G37130 or AT2G38380 or AT2G38390 or AT2G39040 or AT2G41480 or AT2G43480 or AT3G01190 or AT3G03670 or AT3G17070 or AT3G21770 or AT3G28200 or PRXCA [AT3G49110] or PRXCB [AT3G49120] or AT3G49960 or Prx37 [AT4G08770] or AT4G08780 or AT4G11290 or AT4G16270 or AT4G17690 or PRXR1 [AT4G21960] or AT4G26010 or AT4G30170 or AT4G31760 or AT4G33420 or AT4G36430 or AT4G37520 or AT4G37530 or PRX52 [AT5G05340] or PA2 [AT5G06720] or AT5G06730 or AT5G14130 or AT5G15180 or AT5G17820 or AT5G19880 or AT5G19890 or RHS18 [AT5G22410] or AT5G24070 or AT5G40150 or PER64 [AT5G42180] or AT5G47000 or AT5G51890 or AT5G58390 or AT5G58400 or AT5G64100 or AT5G64110 or AT5G64120 or AT5G66390 or RHS19 [AT5G67400]

13. cinnamyl-alcohol dehydrogenase (CAD) (R03918_c), EC 1.1.1.195
   Sinapoyl aldehyde + NADPH => Sinapyl alcohol_c + NADP+  (cytosol)
   Genes: ATCAD4 [AT3G19450] or CAD5 [AT4G34230]

14. peroxidase, putative (R03919_c), EC 1.11.1.7
   Sinapyl alcohol_c => Lignin  (cytosol)
   Genes: RCI3 [AT1G05260] or PER4 [AT1G14540] or AT1G14550 or AT1G24110 or AT1G30870 or AT1G34510 or AT1G44970 or AT1G49570 or AT1G68850 or AT1G71695 or AT2G18140 or AT2G18150 or AT2G18980 or AT2G22420 or AT2G24800 or AT2G34060 or AT2G37130 or AT2G38380 or AT2G38390 or AT2G39040 or AT2G41480 or AT2G43480 or AT3G01190 or AT3G03670 or AT3G17070 or AT3G21770 or AT3G28200 or PRXCA [AT3G49110] or PRXCB [AT3G49120] or AT3G49960 or Prx37 [AT4G08770] or AT4G08780 or AT4G11290 or AT4G16270 or AT4G17690 or PRXR1 [AT4G21960] or AT4G26010 or AT4G30170 or AT4G31760 or AT4G33420 or AT4G36430 or AT4G37520 or AT4G37530 or PRX52 [AT5G05340] or PA2 [AT5G06720] or AT5G06730 or AT5G14130 or AT5G15180 or AT5G17820 or AT5G19880 or AT5G19890 or RHS18 [AT5G22410] or AT5G24070 or AT5G40150 or PER64 [AT5G42180] or AT5G47000 or AT5G51890 or AT5G58390 or AT5G58400 or AT5G64100 or AT5G64110 or AT5G64120 or AT5G66390 or RHS19 [AT5G67400]

15. cinnamyl-alcohol dehydrogenase, putative (R04004_c), EC 1.1.1.195
   4-Coumaryl alcohol_c + NADP+ <=> 4-Hydroxycinnamyl aldehyde + NADPH  (cytosol)
   Genes: ATCAD4 [AT3G19450] or CAD5 [AT4G34230]

16. peroxidase, putative (R04007_c), EC 1.11.1.7
   4-Coumaryl alcohol_c => Lignin  (cytosol)
   Genes: RCI3 [AT1G05260] or PER4 [AT1G14540] or AT1G14550 or AT1G24110 or AT1G30870 or AT1G34510 or AT1G44970 or AT1G49570 or AT1G68850 or AT1G71695 or AT2G18140 or AT2G18150 or AT2G18980 or AT2G22420 or AT2G24800 or AT2G34060 or AT2G37130 or AT2G38380 or AT2G38390 or AT2G39040 or AT2G41480 or AT2G43480 or AT3G01190 or AT3G03670 or AT3G17070 or AT3G21770 or AT3G28200 or PRXCA [AT3G49110] or PRXCB [AT3G49120] or AT3G49960 or Prx37 [AT4G08770] or AT4G08780 or AT4G11290 or AT4G16270 or AT4G17690 or PRXR1 [AT4G21960] or AT4G26010 or AT4G30170 or AT4G31760 or AT4G33420 or AT4G36430 or AT4G37520 or AT4G37530 or PRX52 [AT5G05340] or PA2 [AT5G06720] or AT5G06730 or AT5G14130 or AT5G15180 or AT5G17820 or AT5G19880 or AT5G19890 or RHS18 [AT5G22410] or AT5G24070 or AT5G40150 or PER64 [AT5G42180] or AT5G47000 or AT5G51890 or AT5G58390 or AT5G58400 or AT5G64100 or AT5G64110 or AT5G64120 or AT5G66390 or RHS19 [AT5G67400]

17. cytochrome P450, putative (R04257_c), EC 1.14.-.-
   3,4',5-Trihydroxystilbene => 3,3',4'5-Tetrahydroxystilbene  (cytosol)
   Genes: CYP78A8 [AT1G01190] or CYP86A4 [AT1G01600] or CYP77B1 [AT1G11600] or CYP71A18 [AT1G11610] or CYP71B28 [AT1G13090] or CYP71B29 [AT1G13100] or CYP78A5 [AT1G13710] or CYP71A12 [AT2G30750] or CYP71A13 [AT2G30770] or LYC [AT3G10230] or CYP90D1 [AT3G13730] or CYP71B16 [AT3G26150] or CYP71B17 [AT3G26160] or CYP71B19 [AT3G26170] or CYP71B21 [AT3G26190] or CYP71B22 [AT3G26200] or CYP71B23 [AT3G26210] or CYP71B3 [AT3G26220] or CYP71B24 [AT3G26230] or CYP71B25 [AT3G26270] or CYP71B4 [AT3G26280] or CYP71B26 [AT3G26290] or CYP71B34 [AT3G26300] or CYP71B35 [AT3G26310] or CYP71B36 [AT3G26320] or PAD3 [AT3G26830] or BR6OX2 [AT3G30180] or CYP71B38 [AT3G44250] or BT2 [AT3G48360] or CYP76G1 [AT3G52970] or CYP71B5 [AT3G53280] or CYP71B30P [AT3G53290] or CYP71B31 [AT3G53300] or CYP94D2 [AT3G56630] or DES-1-LIKE [AT4G04930] or CYP71A19 [AT4G13290] or CYP71A20 [AT4G13310] or CYP705A2 [AT4G15350] or CYP705A3 [AT4G15360] or CYP82C4 [AT4G31940] or FAH1 [AT4G36220] or ROT3 [AT4G36380] or CYP81H1 [AT4G37310] or CYP81D5 [AT4G37320] or CYP81D4 [AT4G37330] or CYP81D3 [AT4G37340] or CYP81D2 [AT4G37360] or CYP81D8 [AT4G37370] or CYP81F3 [AT4G37400] or CYP81F4 [AT4G37410] or CYP91A2 [AT4G37430] or CYP84A4 [AT5G04330] or CYP77A9 [AT5G04630] or CYP77A4 [AT5G04660] or CPD [AT5G05690] or CYP78A7 [AT5G09970] or CYP86B1 [AT5G23190] or CYP71A15 [AT5G24950] or CYP71A14 [AT5G24960] or CYP71B11 [AT5G25120] or CYP71B12 [AT5G25130] or CYP71B13 [AT5G25140] or CYP71B14 [AT5G25180] or CYP81D1 [AT5G36220] or BR6OX1 [AT5G38970] or CYP71A16 [AT5G42590] or CYP96A4 [AT5G52320] or LUT2 [AT5G57030] or CYP81F2 [AT5G57220] or CYP71B10 [AT5G57260] or CYP86A1 [AT5G58860]

18. glutathione S-transferase zeta 1 (GSTZ1) (GST18) (R04686_c), EC 5.2.1.-
   trans-beta-D-Glucosyl-2-hydroxycinnamate => cis-beta-D-Glucosyl-2-hydroxycinnamate  (cytosol)